Metabolic pathways - Cyanobium sp. NIES-981 (part 4 of 6)
KEGG pathway cyi01100
Organism: Cyanobium sp. NIES-981 (Prokaryotes > Bacteria > Cyanobacteriota > Cyanobium)
Projected from a reference pathway through KEGG orthologs, so not all of it need apply to this organism.

Tryptophan biosynthesis, chorismate => tryptophan (module M00023, partly present):
4. 1-(2-Carboxyphenylamino)-1-deoxy-D-ribulose 5-phosphate <=> Indoleglycerol phosphate. 1-(2-Carboxyphenylamino)-1-deoxy-D-ribulose 5-phosphate <=> Indoleglycerol phosphate + CO2 + H2O (R03508, EC 4.1.1.48). Catalysed by indole-3-glycerol phosphate synthase: trpC (CBM981_1340).
5. Indoleglycerol phosphate <=> L-Tryptophan. L-Serine + Indoleglycerol phosphate <=> L-Tryptophan + D-Glyceraldehyde 3-phosphate + H2O (R02722, EC 4.2.1.20). Catalysed by tryptophan synthase alpha chain: trpA (CBM981_0140); tryptophan synthase beta chain: trpB (CBM981_3179).

Thiamine biosynthesis, prokaryotes, AIR (+ DXP/glycine) => TMP/TPP (module M00895, partly present):
1. Sulfur-carrier protein <=> Adenylyl-[sulfur-carrier protein]. Reaction R07459. No gene is listed for this step.
2. Adenylyl-[sulfur-carrier protein] <=> Thiocarboxy-[sulfur-carrier protein]. Reaction R07461. No gene is listed for this step.
3. New starting compound: Glycine <=> Iminoglycine. Glycine + Oxygen <=> Iminoglycine + Hydrogen peroxide (R07463, EC 1.4.3.19). Catalysed by glycine oxidase: CBM981_2091.
4. 1-Deoxy-D-xylulose 5-phosphate + Iminoglycine + Thiocarboxy-[sulfur-carrier protein] <=> 2-[(2R,5Z)-2-Carboxy-4-methylthiazol-5(2H)-ylidene]ethyl phosphate. 1-Deoxy-D-xylulose 5-phosphate + Iminoglycine + Thiocarboxy-[sulfur-carrier protein] <=> 2-[(2R,5Z)-2-Carboxy-4-methylthiazol-5(2H)-ylidene]ethyl phosphate + Sulfur-carrier protein + 2 H2O (R10247, EC 2.8.1.10). Catalysed by thiazole synthase: thiG (CBM981_2367).
5. 2-[(2R,5Z)-2-Carboxy-4-methylthiazol-5(2H)-ylidene]ethyl phosphate <=> 2-(2-Carboxy-4-methylthiazol-5-yl)ethyl phosphate. Reaction R09977. No gene is listed for this step.
6. New starting compound: Aminoimidazole ribotide <=> 4-Amino-2-methyl-5-(phosphooxymethyl)pyrimidine. Aminoimidazole ribotide + S-Adenosyl-L-methionine <=> 4-Amino-2-methyl-5-(phosphooxymethyl)pyrimidine + 5'-Deoxyadenosine + L-Methionine + Formate + CO (R03472, EC 4.1.99.17). Catalysed by phosphomethylpyrimidine synthase: thiC (CBM981_2278).
7. 4-Amino-2-methyl-5-(phosphooxymethyl)pyrimidine <=> 4-Amino-5-hydroxymethyl-2-methylpyrimidine diphosphate. Reaction R04509. No gene is listed for this step.
8. 4-Amino-5-hydroxymethyl-2-methylpyrimidine diphosphate + 2-(2-Carboxy-4-methylthiazol-5-yl)ethyl phosphate <=> Thiamin monophosphate. 4-Amino-5-hydroxymethyl-2-methylpyrimidine diphosphate + 2-(2-Carboxy-4-methylthiazol-5-yl)ethyl phosphate <=> Thiamin monophosphate + Diphosphate + CO2 (R10712, EC 2.5.1.3). Catalysed by thiamine-phosphate pyrophosphorylase: thiE (CBM981_2707).
9. Thiamin monophosphate <=> Thiamin diphosphate. ATP + Thiamin monophosphate <=> ADP + Thiamin diphosphate (R00617, EC 2.7.4.16). Catalysed by thiamine-monophosphate kinase: thiL (CBM981_2390).

Methylcitrate cycle (module M00982, partly present):
1. Oxaloacetate + Propanoyl-CoA <=> 2-Methylcitrate. 2-Methylcitrate + CoA <=> Propanoyl-CoA + Oxaloacetate + H2O (R00931, EC 2.3.3.5). Catalysed by 2-methylcitrate synthase: gltA.
2. 2-Methylcitrate <=> 2-Methyl-trans-aconitate. Reaction R11263. No gene is listed for this step.
3. 2-Methyl-trans-aconitate <=> (Z)-But-2-ene-1,2,3-tricarboxylate. Reaction R11264. No gene is listed for this step.
4. (Z)-But-2-ene-1,2,3-tricarboxylate <=> (2S,3R)-3-Hydroxybutane-1,2,3-tricarboxylate. (2S,3R)-3-Hydroxybutane-1,2,3-tricarboxylate <=> (Z)-But-2-ene-1,2,3-tricarboxylate + H2O (R04425, EC 4.2.1.99). Catalysed by aconitate hydratase 2 / 2-methylisocitrate dehydratase: acnB.
5. (2S,3R)-3-Hydroxybutane-1,2,3-tricarboxylate <=> Succinate. Reaction R00409. No gene is listed for this step.
6. Succinate <=> Fumarate. Reaction R02164 (sdhA, CBM981_0676, CBM981_0678), as in step 8 of module M00009.
7. Fumarate <=> (S)-Malate. Reaction R01082 (fumC), as in step 9 of module M00009.
8. (S)-Malate <=> Oxaloacetate. Reaction R00361 (mqo), as in step 10 of module M00009.

Deoxyribonucleotide biosynthesis, ADP/GDP/CDP/UDP => dATP/dGTP/dCTP/dUTP (module M00053, partly present):
1. ADP <=> dADP. Reaction R02017. No gene is listed for this step.
2. dADP <=> dATP. ATP + dADP <=> ADP + dATP (R01137, EC 2.7.4.6). Catalysed by nucleoside-diphosphate kinase: ndk.
3. New starting compound: GDP <=> dGDP. Reaction R02019. No gene is listed for this step.
4. dGDP <=> dGTP. ATP + dGDP <=> ADP + dGTP (R01857, EC 2.7.4.6). Catalysed by nucleoside-diphosphate kinase: ndk.
5. New starting compound: CDP <=> dCDP. Reaction R02024. No gene is listed for this step.
6. dCDP <=> dCTP. ATP + dCDP <=> ADP + dCTP (R02326, EC 2.7.4.6). Catalysed by nucleoside-diphosphate kinase: ndk.
7. New starting compound: UDP <=> dUDP. Reaction R02018. No gene is listed for this step.
8. dUDP <=> dUTP. ATP + dUDP <=> ADP + dUTP (R02331, EC 2.7.4.6). Catalysed by nucleoside-diphosphate kinase: ndk.

Pantothenate biosynthesis, valine/L-aspartate => pantothenate (module M00119, partly present):
1. L-Valine <=> 3-Methyl-2-oxobutanoic acid. Reaction R01214 (ilvE), as in step 5 of module M00019.
2. 3-Methyl-2-oxobutanoic acid <=> 2-Dehydropantoate. 5,10-Methylenetetrahydrofolate + 3-Methyl-2-oxobutanoic acid + H2O <=> Tetrahydrofolate + 2-Dehydropantoate (R01226, EC 2.1.2.11). Catalysed by 3-methyl-2-oxobutanoate hydroxymethyltransferase: panB (CBM981_1359).
3. 2-Dehydropantoate <=> (R)-Pantoate. Reaction R02472. No gene is listed for this step.
4. New starting compound: L-Aspartate <=> beta-Alanine. L-Aspartate <=> beta-Alanine + CO2 (R00489, EC 4.1.1.15). Catalysed by glutamate decarboxylase: gadA (CBM981_1173).
5. (R)-Pantoate + beta-Alanine <=> Pantothenate. ATP + (R)-Pantoate + beta-Alanine <=> AMP + Diphosphate + Pantothenate (R02473, EC 6.3.2.1). Catalysed by pantoate ligase / CMP/dCMP kinase: panC_cmk (CBM981_1811).

Pyridoxal phosphate biosynthesis, erythrose-4P => pyridoxal-P (module M00124, partly present):
1. D-Erythrose 4-phosphate <=> 4-Phospho-D-erythronate. Reaction R01825. No gene is listed for this step.
2. 4-Phospho-D-erythronate <=> 2-Oxo-3-hydroxy-4-phosphobutanoate. Reaction R04210. No gene is listed for this step.
3. 2-Oxo-3-hydroxy-4-phosphobutanoate <=> O-Phospho-4-hydroxy-L-threonine. Reaction R05085. No gene is listed for this step.
4. O-Phospho-4-hydroxy-L-threonine <=> 2-Amino-3-oxo-4-phosphonooxybutyrate. O-Phospho-4-hydroxy-L-threonine + NAD+ <=> 2-Amino-3-oxo-4-phosphonooxybutyrate + NADH + H+ (R05681, EC 1.1.1.262). Catalysed by 4-hydroxythreonine-4-phosphate dehydrogenase: pdxA (CBM981_2386).
5. 2-Amino-3-oxo-4-phosphonooxybutyrate <=> 3-Amino-2-oxopropyl phosphate. 2-Amino-3-oxo-4-phosphonooxybutyrate <=> 3-Amino-2-oxopropyl phosphate + CO2 (R07406, EC 1.1.1.262). Catalysed by 4-hydroxythreonine-4-phosphate dehydrogenase: pdxA.
6. 3-Amino-2-oxopropyl phosphate <=> Pyridoxine phosphate. 3-Amino-2-oxopropyl phosphate + 1-Deoxy-D-xylulose 5-phosphate <=> Pyridoxine phosphate + Orthophosphate + 2 H2O (R05838, EC 2.6.99.2). Catalysed by pyridoxine 5-phosphate synthase: pdxJ (CBM981_1153).
7. Pyridoxine phosphate <=> Pyridoxal phosphate. Pyridoxine phosphate + Oxygen <=> Hydrogen peroxide + Pyridoxal phosphate (R00278, EC 1.4.3.5). Catalysed by pyridoxamine 5'-phosphate oxidase: CBM981_1718, pdxH (CBM981_2747).

Molybdenum cofactor biosynthesis, GTP => molybdenum cofactor (module M00880, partly present):
1. GTP <=> (8S)-3',8-Cyclo-7,8-dihydroguanosine 5'-triphosphate. GTP + S-Adenosyl-L-methionine + Reduced acceptor <=> (8S)-3',8-Cyclo-7,8-dihydroguanosine 5'-triphosphate + 5'-Deoxyadenosine + L-Methionine + Acceptor (R09394, EC 4.1.99.22). Catalysed by GTP 3',8-cyclase: moaA (CBM981_2464).
2. (8S)-3',8-Cyclo-7,8-dihydroguanosine 5'-triphosphate <=> Precursor Z. Reaction R11372. No gene is listed for this step.
3. Precursor Z <=> Molybdopterin. Precursor Z + 2 Thiocarboxy-[sulfur-carrier protein] <=> Molybdopterin + 2 Sulfur-carrier protein (R09395, EC 2.8.1.12). Catalysed by molybdopterin synthase catalytic subunit: moaE (CBM981_2461).
4. Molybdopterin <=> Adenylated molybdopterin. ATP + Molybdopterin <=> Diphosphate + Adenylated molybdopterin (R09726, EC 2.7.7.75). Catalysed by molybdopterin adenylyltransferase: moaB (CBM981_2463).
5. Adenylated molybdopterin <=> Molybdoenzyme molybdenum cofactor. Adenylated molybdopterin + Molybdate <=> Molybdoenzyme molybdenum cofactor + AMP + H2O (R09735, EC 2.10.1.1). Catalysed by molybdopterin molybdotransferase: moeA (CBM981_2460).

Pyrimidine deoxyribonucleotide biosynthesis, UDP => dTTP (module M00938, partly present):
1. UDP <=> dUDP. Reaction R02018. No gene is listed for this step.
2. dUDP <=> dUTP. Reaction R02331 (ndk), as in step 8 of module M00053.
3. dUTP <=> dUMP. Reaction R02100. No gene is listed for this step.
4. dUMP <=> dTMP. 5,10-Methylenetetrahydrofolate + dUMP + NADPH + H+ <=> Tetrahydrofolate + dTMP + NADP+ (R06613, EC 2.1.1.148). Catalysed by thymidylate synthase (FAD): thyX (CBM981_1960).
5. dTMP <=> dTDP. ATP + dTMP <=> ADP + dTDP (R02094, EC 2.7.4.9). Catalysed by dTMP kinase: tmk (CBM981_3135).
6. dTDP <=> dTTP. ATP + dTDP <=> ADP + dTTP (R02093, EC 2.7.4.6). Catalysed by nucleoside-diphosphate kinase: ndk.

Adenine ribonucleotide degradation, AMP => Urate (module M00958, partly present):
1. AMP <=> IMP. Reaction R00181. No gene is listed for this step.
2. IMP <=> Inosine. IMP + H2O <=> Inosine + Orthophosphate (R01126, EC 3.1.3.5). Catalysed by 5'/3'-nucleotidase: surE (CBM981_2711).
3. From the substrate of step 1: AMP <=> Adenosine. AMP + H2O <=> Adenosine + Orthophosphate (R00183, EC 3.1.3.5). Catalysed by 5'/3'-nucleotidase: surE.
4. Adenosine <=> Inosine. Adenosine + H2O <=> Inosine + Ammonia (R01560, EC 3.5.4.4). Catalysed by purine-nucleoside/S-methyl-5'-thioadenosine phosphorylase / adenosine deaminase: CBM981_0845.
5. Inosine <=> Hypoxanthine. Inosine + Orthophosphate <=> Hypoxanthine + alpha-D-Ribose 1-phosphate (R01863, EC 2.4.2.1). Catalysed by purine-nucleoside/S-methyl-5'-thioadenosine phosphorylase / adenosine deaminase: CBM981_0845.
6. Hypoxanthine <=> Xanthine. Reaction R01768 or R01769. No gene is listed for this step.
7. Xanthine <=> Urate. Reaction R02103 or R02107. No gene is listed for this step.

Phenylalanine biosynthesis, chorismate => phenylpyruvate => phenylalanine (module M00024, partly present):
1. Chorismate <=> Prephenate (R01715, EC 5.4.99.5). Catalysed by chorismate mutase: aroH (CBM981_1323).
2. Prephenate <=> Phenylpyruvate. Prephenate <=> Phenylpyruvate + H2O + CO2 (R01373, EC 4.2.1.51). Catalysed by prephenate dehydratase: pheA (CBM981_1909).
3. Phenylpyruvate <=> L-Phenylalanine. L-Phenylalanine + 2-Oxoglutarate <=> Phenylpyruvate + L-Glutamate (R00694, EC 2.6.1.1, 2.6.1.9). Catalysed by aspartate aminotransferase: aspC (CBM981_0211); histidinol-phosphate aminotransferase: hisC.

C10-C20 isoprenoid biosynthesis, bacteria (module M00364, partly present):
1. Dimethylallyl diphosphate + Isopentenyl diphosphate <=> Geranyl diphosphate. Dimethylallyl diphosphate + Isopentenyl diphosphate <=> Diphosphate + Geranyl diphosphate (R01658, EC 2.5.1.1). Catalysed by geranylgeranyl diphosphate synthase, type II: CBM981_1221.
2. Geranyl diphosphate + Isopentenyl diphosphate <=> trans,trans-Farnesyl diphosphate. Geranyl diphosphate + Isopentenyl diphosphate <=> Diphosphate + trans,trans-Farnesyl diphosphate (R02003, EC 2.5.1.10). Catalysed by geranylgeranyl diphosphate synthase, type II: CBM981_1221.
3. trans,trans-Farnesyl diphosphate + Isopentenyl diphosphate <=> Geranylgeranyl diphosphate. trans,trans-Farnesyl diphosphate + Isopentenyl diphosphate <=> Diphosphate + Geranylgeranyl diphosphate (R02061, EC 2.5.1.29). Catalysed by geranylgeranyl diphosphate synthase, type II: CBM981_1221.

C1-unit interconversion, prokaryotes (module M00140, partly present):
1. Tetrahydrofolate <=> 5,10-Methylenetetrahydrofolate. Reaction R00945 (glyA), as in step 6 of module M00532.
2. 5,10-Methylenetetrahydrofolate <=> 5,10-Methenyltetrahydrofolate. 5,10-Methylenetetrahydrofolate + NADP+ <=> 5,10-Methenyltetrahydrofolate + NADPH (R01220, EC 1.5.1.5). Catalysed by methylenetetrahydrofolate dehydrogenase (NADP+) / methenyltetrahydrofolate cyclohydrolase: folD (CBM981_1224).
3. 5,10-Methenyltetrahydrofolate <=> 10-Formyltetrahydrofolate. 5,10-Methenyltetrahydrofolate + H2O <=> 10-Formyltetrahydrofolate + H+ (R01655, EC 3.5.4.9). Catalysed by methylenetetrahydrofolate dehydrogenase (NADP+) / methenyltetrahydrofolate cyclohydrolase: folD.
4. 10-Formyltetrahydrofolate <=> Tetrahydrofolate. Reaction R00943. No gene is listed for this step.

Isoleucine biosynthesis, pyruvate => 2-oxobutanoate (module M00535, partly present):
1. Pyruvate <=> (R)-2-Methylmalate. Reaction R07399. No gene is listed for this step.
2. (R)-2-Methylmalate <=> 2-Methylmaleate. (R)-2-Methylmalate <=> 2-Methylmaleate + H2O (R03896, EC 4.2.1.35). Catalysed by 3-isopropylmalate/(R)-2-methylmalate dehydratase large subunit: leuC; 3-isopropylmalate/(R)-2-methylmalate dehydratase small subunit: leuD.
3. 2-Methylmaleate <=> D-erythro-3-Methylmalate. 2-Methylmaleate + H2O <=> D-erythro-3-Methylmalate (R03898, EC 4.2.1.35). Catalysed by 3-isopropylmalate/(R)-2-methylmalate dehydratase large subunit: leuC; 3-isopropylmalate/(R)-2-methylmalate dehydratase small subunit: leuD.
4. D-erythro-3-Methylmalate <=> 2-Oxobutanoate. 2-Oxobutanoate + CO2 + NADH + H+ <=> D-erythro-3-Methylmalate + NAD+ (R00994, EC 1.1.1.85). Catalysed by 3-isopropylmalate dehydrogenase: leuB.

GDP-D-Rha4N biosynthesis, Fru-6P => GDP-D-Rha4N (module M01006, partly present):
1. D-Fructose 6-phosphate <=> D-Mannose 6-phosphate. D-Mannose 6-phosphate <=> D-Fructose 6-phosphate (R00772, EC 5.3.1.8). Catalysed by mannose-6-phosphate isomerase: CBM981_1160; mannose-1-phosphate guanylyltransferase / mannose-6-phosphate isomerase: cpsB (CBM981_2268).
2. D-Mannose 6-phosphate <=> D-Mannose 1-phosphate. Reaction R01818. No gene is listed for this step.
3. D-Mannose 1-phosphate <=> GDP-mannose. GTP + D-Mannose 1-phosphate <=> Diphosphate + GDP-mannose (R00885, EC 2.7.7.13). Catalysed by mannose-1-phosphate guanylyltransferase / mannose-6-phosphate isomerase: cpsB.
4. GDP-mannose <=> GDP-4-dehydro-6-deoxy-D-mannose. Reaction R00888 (gmd), as in step 1 of module M01016.
5. GDP-4-dehydro-6-deoxy-D-mannose <=> GDP-4-amino-4,6-dideoxy-alpha-D-mannose. Reaction R10460. No gene is listed for this step.

Acylglycerol degradation (module M00098, partly present):
1. Triacylglycerol <=> 1,2-Diacyl-sn-glycerol. Triacylglycerol + H2O <=> 1,2-Diacyl-sn-glycerol + Fatty acid (R02250, EC 3.1.1.3). Catalysed by triacylglycerol lipase: CBM981_0166, CBM981_1003.
2. 1,2-Diacyl-sn-glycerol <=> 1-Acylglycerol. 1,2-Diacyl-sn-glycerol + H2O <=> 1-Acylglycerol + Fatty acid (R02687, EC 3.1.1.3). Catalysed by triacylglycerol lipase: CBM981_0166, CBM981_1003.
3. 1-Acylglycerol <=> Glycerol. Reaction R01351. No gene is listed for this step.

Triacylglycerol biosynthesis (module M00089, partly present):
1. sn-Glycerol 3-phosphate <=> 1-Acyl-sn-glycerol 3-phosphate. Reaction R00851. No gene is listed for this step.
2. 1-Acyl-sn-glycerol 3-phosphate <=> Phosphatidate. Phosphatidate + CoA <=> 1-Acyl-sn-glycerol 3-phosphate + Acyl-CoA (R02241, EC 2.3.1.51). Catalysed by 1-acyl-sn-glycerol-3-phosphate acyltransferase: CBM981_3145.
3. Phosphatidate <=> 1,2-Diacyl-sn-glycerol. Reaction R02239. No gene is listed for this step.
4. 1,2-Diacyl-sn-glycerol <=> Triacylglycerol. Triacylglycerol + CoA <=> 1,2-Diacyl-sn-glycerol + Acyl-CoA (R02251, EC 2.3.1.20). Catalysed by diacylglycerol/phytol O-acyltransferase: CBM981_1547.

Glycogen degradation, glycogen => glucose-6P (module M00855, partly present):
1. Starch <=> D-Glucose 1-phosphate. Starch + Orthophosphate <=> Amylose + D-Glucose 1-phosphate (R02111, EC 2.4.1.1). Catalysed by glycogen phosphorylase: glgP (CBM981_1125), glgP (CBM981_2262); 4-alpha-glucanotransferase: malQ (CBM981_1200).
2. D-Glucose 1-phosphate <=> D-Glucose 6-phosphate (R08639, EC 5.4.2.2). Catalysed by phosphoglucomutase: pgm.

Guanine ribonucleotide degradation, GMP => Urate (module M00959, partly present):
1. GMP <=> Guanosine. GMP + H2O <=> Guanosine + Orthophosphate (R01227, EC 3.1.3.5). Catalysed by 5'/3'-nucleotidase: surE.
2. Guanosine <=> Guanine. Guanosine + Orthophosphate <=> Guanine + alpha-D-Ribose 1-phosphate (R02147, EC 2.4.2.1). Catalysed by purine-nucleoside/S-methyl-5'-thioadenosine phosphorylase / adenosine deaminase: CBM981_0845.
3. Guanine <=> Xanthine. Reaction R01676. No gene is listed for this step.
4. Xanthine <=> Urate. Reaction R02103 or R02107. No gene is listed for this step.

Further reactions:
- 2-Methyl-6-phytylquinol <=> 2,3-Dimethyl-5-phytylquinol. 2-Methyl-6-phytylquinol + S-Adenosyl-L-methionine <=> 2,3-Dimethyl-5-phytylquinol + S-Adenosyl-L-homocysteine (R07501, EC 2.1.1.295). Catalysed by MPBQ/MSBQ methyltransferase: CBM981_1908.
- 6-Geranylgeranyl-2-methylbenzene-1,4-diol <=> 6-Geranylgeranyl-2,3-dimethylbenzene-1,4-diol. S-Adenosyl-L-methionine + 6-Geranylgeranyl-2-methylbenzene-1,4-diol <=> S-Adenosyl-L-homocysteine + 6-Geranylgeranyl-2,3-dimethylbenzene-1,4-diol (R10710, EC 2.1.1.295). Catalysed by MPBQ/MSBQ methyltransferase: CBM981_1908.
- trans-Anhydromevalonate 5-phosphate <=> Isopentenyl phosphate. trans-Anhydromevalonate 5-phosphate <=> Isopentenyl phosphate + CO2 (R12895, EC 4.1.1.126). Catalysed by flavin prenyltransferase: CBM981_0234.
- D-Ribulose 1-phosphate <=> Glycerone phosphate. D-Ribulose 1-phosphate <=> Glycerone phosphate + Glycolaldehyde (R12696, EC 4.1.2.17). Catalysed by L-fuculose-phosphate aldolase: fucA (CBM981_2999).
- Chorismate <=> 4-Hydroxybenzoate. 4-Hydroxybenzoate + Pyruvate <=> Chorismate (R01302, EC 4.1.3.40). Catalysed by chorismate lyase: CBM981_2135.
- 4-Hydroxybenzoate + all-trans-Polyprenyl diphosphate <=> 4-Hydroxy-3-polyprenylbenzoate. all-trans-Polyprenyl diphosphate + 4-Hydroxybenzoate <=> 4-Hydroxy-3-polyprenylbenzoate + Diphosphate (R05000, EC 2.5.1.39). Catalysed by 4-hydroxybenzoate polyprenyltransferase: CBM981_1282.
- 4-Hydroxy-3-polyprenylbenzoate <=> 2-Polyprenylphenol. 2-Polyprenylphenol + CO2 <=> 4-Hydroxy-3-polyprenylbenzoate (R04985, EC 4.1.1.98). Catalysed by 4-hydroxy-3-polyprenylbenzoate decarboxylase: CBM981_0720; flavin prenyltransferase: CBM981_0234.
- 2-Polyprenyl-6-methoxyphenol <=> 2-Methoxy-6-all-trans-polyprenyl-1,4-benzoquinol. 2-Polyprenyl-6-methoxyphenol + Oxygen <=> 2-Methoxy-6-all-trans-polyprenyl-1,4-benzoquinol + H2O (R12658, EC 1.14.13.-). Catalysed by 2-octaprenyl-6-methoxyphenol hydroxylase: visC (CBM981_1088).
- N-Succinyl-2-L-amino-6-oxoheptanedioate <=> N-Succinyl-LL-2,6-diaminoheptanedioate. N-Succinyl-LL-2,6-diaminoheptanedioate + 2-Oxoglutarate <=> N-Succinyl-2-L-amino-6-oxoheptanedioate + L-Glutamate (R04475, EC 2.6.1.17). Catalysed by acetylornithine/N-succinyldiaminopimelate aminotransferase: argD.
- 3,4-Dihydroxy-L-phenylalanine <=> 4,5-seco-Dopa. 3,4-Dihydroxy-L-phenylalanine + Oxygen <=> 4,5-seco-Dopa (R08836, EC 1.13.11.-). Catalysed by 4,5-DOPA dioxygenase extradiol: ygiD (CBM981_1403).
- Coproporphyrin III <=> Fe-coproporphyrin III. Fe-coproporphyrin III + 2 H+ <=> Coproporphyrin III + Fe2+ (R11329, EC 4.99.1.9). Catalysed by protoporphyrin/coproporphyrin ferrochelatase: hemH.
- L-Leucine <=> 4-Methyl-2-oxopentanoate. L-Leucine + 2-Oxoglutarate <=> 4-Methyl-2-oxopentanoate + L-Glutamate (R01090, EC 2.6.1.42). Catalysed by branched-chain amino acid aminotransferase: ilvE.
- Oxaloacetate <=> L-Aspartate. L-Aspartate + 2-Oxoglutarate <=> Oxaloacetate + L-Glutamate (R00355, EC 2.6.1.1). Catalysed by aspartate aminotransferase: aspC.
- Anthraniloyl-CoA <=> 2-Methylquinolin-4-ol. Anthraniloyl-CoA + 2 Malonyl-CoA <=> 2-Methylquinolin-4-ol + 3 CO2 + 3 CoA (R12049, EC 2.3.1.-). Catalysed by acyl carrier protein: acpP (CBM981_2271), CBM981_2885.
- Indoleglycerol phosphate <=> Indole. Indoleglycerol phosphate <=> Indole + D-Glyceraldehyde 3-phosphate (R02340, EC 4.2.1.20). Catalysed by tryptophan synthase alpha chain: trpA; tryptophan synthase beta chain: trpB.
- D-4'-Phosphopantothenate <=> (R)-4'-Phosphopantothenoyl-L-cysteine. CTP + D-4'-Phosphopantothenate + L-Cysteine <=> CMP + Diphosphate + (R)-4'-Phosphopantothenoyl-L-cysteine (R04231, EC 6.3.2.5). Catalysed by phosphopantothenoylcysteine decarboxylase / phosphopantothenate---cysteine ligase: coaBC (CBM981_1928).
- (R)-4'-Phosphopantothenoyl-L-cysteine <=> Pantetheine 4'-phosphate. (R)-4'-Phosphopantothenoyl-L-cysteine <=> Pantetheine 4'-phosphate + CO2 (R03269, EC 4.1.1.36). Catalysed by phosphopantothenoylcysteine decarboxylase / phosphopantothenate---cysteine ligase: coaBC.
- Pantetheine 4'-phosphate <=> Dephospho-CoA. ATP + Pantetheine 4'-phosphate <=> Diphosphate + Dephospho-CoA (R03035, EC 2.7.7.3). Catalysed by pantetheine-phosphate adenylyltransferase: coaD (CBM981_0536).
- Acetate <=> Acetyl phosphate. ATP + Acetate <=> ADP + Acetyl phosphate (R00315, EC 2.7.2.1). Catalysed by acetate kinase: ackA (CBM981_1057).
- Acetate <=> Acetyl-CoA. ATP + Acetate + CoA <=> AMP + Diphosphate + Acetyl-CoA (R00235, EC 6.2.1.1). Catalysed by acetyl-CoA synthetase: acs (CBM981_0712).
- L-Gulonate <=> L-Gulono-1,4-lactone. L-Gulono-1,4-lactone + H2O <=> L-Gulonate (R02933, EC 3.1.1.17). Catalysed by gluconolactonase: CBM981_1651.
- 5,10-Methylenetetrahydrofolate <=> 5-Methyltetrahydrofolate. 5-Methyltetrahydrofolate + NAD+ <=> 5,10-Methylenetetrahydrofolate + NADH + H+ (R07168, EC 1.5.1.54). Catalysed by methylenetetrahydrofolate reductase (NADH): CBM981_3164.
- 2-Dehydro-3-deoxy-6-phospho-D-gluconate <=> D-Glyceraldehyde 3-phosphate + Pyruvate (R05605, EC 4.1.2.14). Catalysed by 2-dehydro-3-deoxyphosphogluconate aldolase / (4S)-4-hydroxy-2-oxoglutarate aldolase: CBM981_1923.
- Thiamin monophosphate <=> Thiamine. Thiamin monophosphate + H2O <=> Thiamine + Orthophosphate (R02135, EC 3.1.3.100). Catalysed by ribosome biogenesis GTPase / thiamine phosphate phosphatase: rsgA (CBM981_2395).
- 2-trans,6-trans-Farnesal <=> Farnesoic acid. 2-trans,6-trans-Farnesal + NAD+ + H2O <=> Farnesoic acid + NADH + H+ (R08146, EC 1.2.1.3). Catalysed by aldehyde dehydrogenase (NAD+): alkH (CBM981_1740).
- 3-Ureidopropionate <=> beta-Alanine. 3-Ureidopropionate + H2O <=> beta-Alanine + CO2 + Ammonia (R00905, EC 3.5.1.6). Catalysed by beta-ureidopropionase / N-carbamoyl-L-amino-acid hydrolase: amaB (CBM981_1112).
- (R)-3-Ureidoisobutyrate <=> (R)-3-Amino-2-methylpropanoate. (R)-3-Ureidoisobutyrate + H2O <=> (R)-3-Amino-2-methylpropanoate + CO2 + Ammonia (R04666, EC 3.5.1.6). Catalysed by beta-ureidopropionase / N-carbamoyl-L-amino-acid hydrolase: amaB.
- 5-Amino-6-(1-D-ribitylamino)uracil <=> 5-Amino-5-(4-hydroxybenzyl)-6-(D-ribitylimino)-5,6-dihydrouracil. 5-Amino-6-(1-D-ribitylamino)uracil + L-Tyrosine + S-Adenosyl-L-methionine <=> 5-Amino-5-(4-hydroxybenzyl)-6-(D-ribitylimino)-5,6-dihydrouracil + Iminoglycine + L-Methionine + 5'-Deoxyadenosine (R12161, EC 2.5.1.147). Catalysed by 5-amino-6-(D-ribitylamino)uracil---L-tyrosine 4-hydroxyphenyl transferase: cofH (CBM981_0450).
- 5-Amino-5-(4-hydroxybenzyl)-6-(D-ribitylimino)-5,6-dihydrouracil <=> 7,8-Didemethyl-8-hydroxy-5-deazariboflavin. 5-Amino-5-(4-hydroxybenzyl)-6-(D-ribitylimino)-5,6-dihydrouracil + S-Adenosyl-L-methionine <=> 7,8-Didemethyl-8-hydroxy-5-deazariboflavin + Ammonia + L-Methionine + 5'-Deoxyadenosine (R12162, EC 4.3.1.32). Catalysed by 7,8-didemethyl-8-hydroxy-5-deazariboflavin synthase: cofG (CBM981_1919).
- Starch <=> Maltodextrin. Starch + n H2O <=> (n+1) Maltodextrin (R11261, EC 3.2.1.68). Catalysed by isoamylase: CBM981_1712.
- L-Threonine <=> 2-Oxobutanoate. L-Threonine <=> 2-Oxobutanoate + Ammonia (R00996, EC 4.3.1.19). Catalysed by threonine dehydratase: ilvA (CBM981_0462).
- 7,8-Dihydroneopterin 3'-triphosphate <=> 6-Pyruvoyltetrahydropterin. 7,8-Dihydroneopterin 3'-triphosphate <=> 6-Pyruvoyltetrahydropterin + Triphosphate (R04286, EC 4.2.3.12). Catalysed by 6-pyruvoyltetrahydropterin/6-carboxytetrahydropterin synthase: CBM981_0117, CBM981_3108.
- Ammonia <=> L-Glutamine. ATP + L-Glutamate + Ammonia <=> ADP + Orthophosphate + L-Glutamine (R00253, EC 6.3.1.2). Catalysed by glutamine synthetase: glnT (CBM981_0307), glnT (CBM981_0316), glnA (CBM981_0508), glnA (CBM981_0650), glnA (CBM981_1129).
- (2R)-O-Phospho-3-sulfolactate <=> (2R)-3-Sulfolactate. (2R)-O-Phospho-3-sulfolactate + H2O <=> (2R)-3-Sulfolactate + Orthophosphate (R05789, EC 3.1.3.71). Catalysed by 2-phosphosulfolactate phosphatase: comB (CBM981_0719).
- L-Tyrosine <=> 3-(4-Hydroxyphenyl)pyruvate. L-Tyrosine + 2-Oxoglutarate <=> 3-(4-Hydroxyphenyl)pyruvate + L-Glutamate (R00734, EC 2.6.1.1, 2.6.1.9). Catalysed by aspartate aminotransferase: aspC; histidinol-phosphate aminotransferase: hisC.
- Pantothenate <=> D-4'-Phosphopantothenate. ATP + Pantothenate <=> ADP + D-4'-Phosphopantothenate (R03018, EC 2.7.1.33). Catalysed by type III pantothenate kinase: CBM981_3059.
- dTDP-4-oxo-6-deoxy-D-glucose <=> dTDP-3,4-dioxo-2,6-dideoxy-D-glucose. dTDP-4-oxo-6-deoxy-D-glucose <=> dTDP-3,4-dioxo-2,6-dideoxy-D-glucose + H2O (R05518, EC 4.2.1.159). Catalysed by dTDP-4-dehydro-6-deoxy-alpha-D-glucopyranose 2,3-dehydratase: CBM981_2305.
- L-Serine <=> Pyruvate. L-Serine <=> Pyruvate + Ammonia (R00220, EC 4.3.1.19). Catalysed by threonine dehydratase: ilvA.
- 3-Aminopropanal <=> beta-Alanine. 3-Aminopropanal + NAD+ + H2O <=> beta-Alanine + NADH + H+ (R00904, EC 1.2.1.3). Catalysed by aldehyde dehydrogenase (NAD+): alkH.
- 8-Amino-7-(carboxyamino)nonanoate <=> Dethiobiotin. 8-Amino-7-(carboxyamino)nonanoate + ATP <=> Dethiobiotin + ADP + Orthophosphate (R12934, EC 6.3.3.3). Catalysed by dethiobiotin synthetase: bioD.
- CDP-4-dehydro-6-deoxy-D-glucose <=> CDP-4-dehydro-3,6-dideoxy-D-glucose. CDP-4-dehydro-3,6-dideoxy-D-glucose + NAD+ + H2O <=> CDP-4-dehydro-6-deoxy-D-glucose + NADH + H+ (R03391, EC 1.17.1.1). Catalysed by CDP-4-dehydro-6-deoxyglucose reductase, E1: rfbH (CBM981_2625).
- CDP-4-dehydro-6-deoxy-D-glucose <=> CDP-4-dehydro-3,6-dideoxy-D-glucose. CDP-4-dehydro-3,6-dideoxy-D-glucose + NADP+ + H2O <=> CDP-4-dehydro-6-deoxy-D-glucose + NADPH + H+ (R03392, EC 1.17.1.1). Catalysed by CDP-4-dehydro-6-deoxyglucose reductase, E1: rfbH.
- CDP-3,6-dideoxy-D-glucose <=> CDP-3,6-dideoxy-D-mannose (R04266, EC 5.1.3.10). Catalysed by CDP-paratose 2-epimerase: rfbE (CBM981_2621).
- L-Histidine <=> Hercynine. L-Histidine + 3 S-Adenosyl-L-methionine + H+ <=> Hercynine + 3 S-Adenosyl-L-homocysteine (R01169, EC 2.1.1.44). Catalysed by L-histidine Nalpha-methyltransferase: egtD (CBM981_2288).
- Decaprenol phosphate + UDP-N-acetyl-D-glucosamine <=> GlcNAc-pyrophosphoryldecaprenol. UDP-N-acetyl-D-glucosamine + Decaprenol phosphate <=> UMP + GlcNAc-pyrophosphoryldecaprenol (R12075, EC 2.7.8.35). Catalysed by UDP-GlcNAc:undecaprenyl-phosphate/decaprenyl-phosphate GlcNAc-1-phosphate transferase: CBM981_1985.
- S-Adenosyl-L-homocysteine <=> L-Homocysteine. S-Adenosyl-L-homocysteine + H2O <=> Adenosine + L-Homocysteine (R00192, EC 3.13.2.1). Catalysed by adenosylhomocysteinase: ahcY (CBM981_2300).
- 1D-myo-Inositol 3-phosphate <=> myo-Inositol. 1D-myo-Inositol 3-phosphate + H2O <=> myo-Inositol + Orthophosphate (R01187, EC 3.1.3.25). Catalysed by myo-inositol-1(or 4)-monophosphatase: suhB (CBM981_0483), CBM981_3094.
- N4-Acetylaminobutanal <=> 4-Acetamidobutanoate. N4-Acetylaminobutanal + NAD+ + H2O <=> 4-Acetamidobutanoate + NADH + H+ (R05050, EC 1.2.1.3). Catalysed by aldehyde dehydrogenase (NAD+): alkH.
- UDP-alpha-D-galactose <=> UDP-glucose. UDP-glucose <=> UDP-alpha-D-galactose (R00291, EC 5.1.3.2). Catalysed by UDP-glucose 4-epimerase: galE (CBM981_1230), CBM981_2905, galE (CBM981_3200).
- 2,5-Dioxopentanoate <=> 2-Oxoglutarate. 2,5-Dioxopentanoate + NADP+ + H2O <=> 2-Oxoglutarate + NADPH + H+ (R00264, EC 1.2.1.3). Catalysed by aldehyde dehydrogenase (NAD+): alkH.
- (S)-1-Pyrroline-5-carboxylate <=> L-Proline. L-Proline + NAD+ <=> (S)-1-Pyrroline-5-carboxylate + NADH + H+ (R01248, EC 1.5.1.2). Catalysed by pyrroline-5-carboxylate reductase: proC.
- 4-Amino-5-hydroxymethyl-2-methylpyrimidine diphosphate + 4-Methyl-5-(2-phosphooxyethyl)thiazole <=> Thiamin monophosphate. 4-Amino-5-hydroxymethyl-2-methylpyrimidine diphosphate + 4-Methyl-5-(2-phosphooxyethyl)thiazole <=> Diphosphate + Thiamin monophosphate (R03223, EC 2.5.1.3). Catalysed by thiamine-phosphate pyrophosphorylase: thiE.
- delta-Carotene <=> alpha-Carotene (R06962, EC 5.5.1.19). Catalysed by lycopene beta-cyclase: crtL.
- beta-Carotene <=> Echinenone. beta-Carotene + 2 Reduced acceptor + 2 Oxygen <=> Echinenone + 2 Acceptor + 3 H2O (R05345, EC 1.14.99.63). Catalysed by beta-carotene/zeaxanthin 4-ketolase: CBM981_2741.
- Echinenone <=> Canthaxanthin. Echinenone + 2 Reduced acceptor + 2 Oxygen <=> Canthaxanthin + 2 Acceptor + 3 H2O (R07563, EC 1.14.99.63). Catalysed by beta-carotene/zeaxanthin 4-ketolase: CBM981_2741.
- 1,6-Anhydro-N-acetyl-beta-muramate <=> N-Acetylmuramic acid 6-phosphate. ATP + 1,6-Anhydro-N-acetyl-beta-muramate + H2O <=> ADP + N-Acetylmuramic acid 6-phosphate (R12755, EC 2.7.1.170). Catalysed by anhydro-N-acetylmuramic acid kinase: anmK (CBM981_3064).
- 3-Phospho-D-glycerate <=> 3-Phosphonooxypyruvate. 3-Phospho-D-glycerate + NAD+ <=> 3-Phosphonooxypyruvate + NADH + H+ (R01513, EC 1.1.1.95). Catalysed by D-3-phosphoglycerate dehydrogenase / 2-oxoglutarate reductase: serA (CBM981_2801).
- L-Glutamate <=> 4-Aminobutanoate. L-Glutamate <=> 4-Aminobutanoate + CO2 (R00261, EC 4.1.1.15). Catalysed by glutamate decarboxylase: gadA.
- L-Arogenate <=> L-Tyrosine. L-Arogenate + NADP+ <=> L-Tyrosine + CO2 + NADPH + H+ (R00733, EC 1.3.1.78). Catalysed by arogenate dehydrogenase (NADP+): CBM981_1843.
- Phosphatidate <=> CDP-diacylglycerol. CTP + Phosphatidate <=> Diphosphate + CDP-diacylglycerol (R01799, EC 2.7.7.41). Catalysed by phosphatidate cytidylyltransferase: cdsA (CBM981_1190).
- L-Arogenate <=> L-Phenylalanine. L-Arogenate <=> L-Phenylalanine + H2O + CO2 (R00691, EC 4.2.1.51). Catalysed by prephenate dehydratase: pheA.
- UDP-glucuronate <=> UDP-D-xylose. UDP-glucuronate <=> UDP-D-xylose + CO2 (R01384, EC 4.1.1.35). Catalysed by UDP-glucuronate decarboxylase: CBM981_2054.
- gamma-L-Glutamyl-L-cysteine <=> Glutathione. ATP + gamma-L-Glutamyl-L-cysteine + Glycine <=> ADP + Orthophosphate + Glutathione (R00497, EC 6.3.2.3). Catalysed by glutathione synthase: gshB (CBM981_3224).
- 2-Methyl-6-solanyl-1,4-benzoquinol <=> Plastoquinol-9. S-Adenosyl-L-methionine + 2-Methyl-6-solanyl-1,4-benzoquinol <=> S-Adenosyl-L-homocysteine + Plastoquinol-9 (R10709, EC 2.1.1.295). Catalysed by MPBQ/MSBQ methyltransferase: CBM981_1908.
- UDP-N-acetyl-alpha-D-glucosamine <=> UDP-N-acetyl-D-mannosamine (R00420, EC 5.1.3.14). Catalysed by UDP-N-acetylglucosamine 2-epimerase (non-hydrolysing): epsC (CBM981_1265).
- Hexadecanoic acid <=> Palmitoyl-CoA. ATP + Hexadecanoic acid + CoA <=> AMP + Palmitoyl-CoA + Diphosphate (R01280, EC 6.2.1.3). Catalysed by long-chain-fatty-acid---CoA ligase: CBM981_2758.
- Ubiquinone + NADH + H+ => Ubiquinol + NAD+. Ubiquinone + NADH + H+ + 4 H+ <=> Ubiquinol + NAD+ + 4 H+ (R11945, EC 7.1.1.2). Catalysed by NAD(P)H-quinone oxidoreductase subunit 1: ndhA (CBM981_3172); NAD(P)H-quinone oxidoreductase subunit 2: ndhB (CBM981_1310); NAD(P)H-quinone oxidoreductase subunit 3: ndhC (CBM981_2026); NAD(P)H-quinone oxidoreductase subunit 4: CBM981_0157, ndhD (CBM981_0749), ndhD (CBM981_0876), ndhD (CBM981_3160); NAD(P)H-quinone oxidoreductase subunit 4L: nuoK (CBM981_3169); NAD(P)H-quinone oxidoreductase subunit 5: ndhF (CBM981_0156), ndhF (CBM981_0875), ndhF (CBM981_3158); NAD(P)H-quinone oxidoreductase subunit 6: ndhG (CBM981_3170); NAD(P)H-quinone oxidoreductase subunit H: ndhH (CBM981_3212); NAD(P)H-quinone oxidoreductase subunit I: ndhI (CBM981_3171); NAD(P)H-quinone oxidoreductase subunit J: ndhJ (CBM981_2028); NAD(P)H-quinone oxidoreductase subunit K: ndhK (CBM981_2027); NAD(P)H-quinone oxidoreductase subunit L: ndhL (CBM981_0142); NAD(P)H-quinone oxidoreductase subunit M: ndhM (CBM981_3154); NAD(P)H-quinone oxidoreductase subunit N: ndhN (CBM981_1851); bidirectional [NiFe] hydrogenase diaphorase subunit: CBM981_1706; bidirectional [NiFe] hydrogenase diaphorase subunit: CBM981_1705; bidirectional [NiFe] hydrogenase diaphorase subunit: CBM981_1704.
- D-Ribose 5-phosphate <=> 5-Phospho-alpha-D-ribose 1-diphosphate. ATP + D-Ribose 5-phosphate <=> AMP + 5-Phospho-alpha-D-ribose 1-diphosphate (R01049, EC 2.7.6.1). Catalysed by ribose-phosphate pyrophosphokinase: prsA (CBM981_1205).
